One subsystem of AGORA2 Enterococcus faecalis D1, a genome-scale metabolic model of Enterococcus faecalis D1, version 2.01: 9 reactions and 6 genes.

- H2O + 1D-myo-inositol 1-phosphate(2-) -> myo-inositol + phosphate in the cytosol. Myo-Inositol 1-Phosphatase (EC 3.1.3.25), encoded by WU9_RS13925. Rhea 27673; KEGG R01185; MetaNetX MNXR101570.
- myo-inositol + NAD+ -> 2-Inosose + H+ + NADH in the cytosol. inositol 2 dehydrogenase (EC 1.1.1.18), encoded by WU9_RS13335. MetaNetX MNXR3109.
- 2-Inosose -> D-2,3-Diketo 4-deoxy-epi-inositol + H2O in the cytosol. 2-Inosose dehydratase (EC 4.2.1.44), encoded by WU9_RS13330. MetaNetX MNXR73960.
- D-2,3-Diketo 4-deoxy-epi-inositol + H2O -> 2-deoxy-5-keto-D-gluconic acid + H+ in the cytosol. D-2,3-Diketo 4-deoxy-epi-inositol dehydratase (EC 3.7.1), encoded by WU9_RS13355. MetaNetX MNXR87216.
- 5-Deoxy glucuronic acid <-> 2-deoxy-5-keto-D-gluconic acid in the cytosol. 5-deoxy-glucuronate isomerase (EC 5.3.1.-) (EC 5.3.1.30), encoded by WU9_RS13350. MetaNetX MNXR18179.
- ATP + 2-deoxy-5-keto-D-gluconic acid -> ADP + 6-phosphonato-5-dehydro-2-deoxy-D-gluconate(3-) + H+ in the cytosol. 2-Deoxy-5-Keto-D-gluconate kinase (EC 2.7.1.92), encoded by WU9_RS13360 and WU9_RS13350. MetaNetX MNXR8291.
- D-2,3-Diketo 4-deoxy-epi-inositol + H2O -> 5-Deoxy glucuronic acid + H+ in the cytosol. D-2,3-Dikety 4-deoxy-epi-inisitol dehydratase (EC 3.7.1.22), encoded by WU9_RS13355. MetaNetX MNXR75503.
- H2O + 1D-myo-inositol 3-phosphate(2-) -> myo-inositol + phosphate in the cytosol. Myo-Inositol 3-Phosphatase (EC 3.1.3.25), encoded by WU9_RS13925. Rhea 30742; KEGG R01187; MetaNetX MNXR101574.
- H2O + 1D-myo-inositol 4-phosphate(2-) -> myo-inositol + phosphate in the cytosol. Myo-Inositol 4-Phosphatase (EC 3.1.3.25), encoded by WU9_RS13925. Rhea 30738; KEGG R01186; MetaNetX MNXR101579.

Genes: WU9_RS13330, WU9_RS13350, WU9_RS13360, WU9_RS13355, WU9_RS13335, WU9_RS13925

Subsystem: Inositol phosphate metabolism